One subsystem of BiGGr 562_17358, a genome-scale metabolic model of Escherichia coli (genome 562.17358): 26 reactions and 21 genes.
The model file names no subsystems; reactions are grouped by the subsystem or pathway that their identifiers have in BiGG, VMH, KEGG or MetaCyc, so a group may be only a fragment of its pathway.

reaction | equation | compartment | EC | gene rule | PMID
dihydroorotase | (S)-dihydroorotate + H2O <-> N-carbamoyl-L-aspartate(2-) + hydron | cytosol | 3.5.2.3 | EEFDBINF_01235 | -
orotidine-5'-phosphate decarboxylase | hydron + orotidine 5'-phosphate(3-) -> CO2 + uridine 5'-monophosphate(2-) | cytosol | 4.1.1.23 | EEFDBINF_01759 | -
GMP reductase | guanosine 5'-monophosphate(2-) + 2 hydron + NADPH(4-) -> IMP(2-) + NADP(3-) + ammonium | cytosol | 1.7.1.7 | EEFDBINF_00099 | -
IMP cyclohydrolase | H2O + IMP(2-) <-> 5-formamido-1-(5-phospho-D-ribosyl)imidazole-4-carboxamide(2-) | cytosol | 2.1.2.3, 3.5.4.10 | EEFDBINF_04781 | -
phosphoribosylaminoimidazolecarboxamide formyltransferase | (6R)-10-formyltetrahydrofolate(2-) + 5-amino-1-(5-phospho-D-ribosyl)imidazole-4-carboxamide(2-) <-> 5-formamido-1-(5-phospho-D-ribosyl)imidazole-4-carboxamide(2-) + (6S)-5,6,7,8-tetrahydrofolate(2-) | cytosol | 2.1.2.3 | EEFDBINF_04781 | -
phosphoribosylglycinamide formyltransferase | (6R)-10-formyltetrahydrofolate(2-) + N(1)-(5-phospho-beta-D-ribosyl)glycinamide(1-) <-> N(2)-formyl-N(1)-(5-phospho-beta-D-ribosyl)glycinamide(2-) + hydron + (6S)-5,6,7,8-tetrahydrofolate(2-) | cytosol | 2.1.2.2 | EEFDBINF_03090 | -
phosphoribosylformylglycinamidine synthase | ATP(4-) + N(2)-formyl-N(1)-(5-phospho-beta-D-ribosyl)glycinamide(2-) + L-glutamine + H2O -> ADP(3-) + 2-formamido-N(1)-(5-O-phosphonato-beta-D-ribosyl)acetamidine + L-glutamate(1-) + hydron + phosphate | cytosol | 6.3.5.3 | EEFDBINF_03150 | -
phosphoribosylglycinamide synthase | ATP(4-) + glycine + 5-phospho-beta-D-ribosylaminium(1-) <-> ADP(3-) + N(1)-(5-phospho-beta-D-ribosyl)glycinamide(1-) + hydron + phosphate | cytosol | 6.3.4.13 | EEFDBINF_04780 | -
GAR transformylase-T | ATP(4-) + formate + N(1)-(5-phospho-beta-D-ribosyl)glycinamide(1-) -> ADP(3-) + N(2)-formyl-N(1)-(5-phospho-beta-D-ribosyl)glycinamide(2-) + hydron + phosphate | cytosol | 2.1.2, 2.1.2.- | EEFDBINF_02241 | -
IMP dehydrogenase | H2O + IMP(2-) + NAD(1-) -> hydron + NADH(2-) + 5'-xanthylate(2-) | cytosol | 1.1.1.205 | EEFDBINF_03099 | -
GMP synthase | ATP(4-) + L-glutamine + H2O + 5'-xanthylate(2-) -> adenosine 5'-monophosphate(2-) + L-glutamate(1-) + guanosine 5'-monophosphate(2-) + 2 hydron + diphosphate(3-) | cytosol | 6.3.5.2 | EEFDBINF_03098 | -
adenylsuccinate lyase | N(6)-(1,2-dicarboxylatoethyl)-AMP(4-) <-> adenosine 5'-monophosphate(2-) + fumarate(2-) | cytosol | 4.3.2.2 | EEFDBINF_01375 | -
adenylosuccinate lyase | SAICAR(4-) <-> 5-amino-1-(5-phospho-D-ribosyl)imidazole-4-carboxamide(2-) + fumarate(2-) | cytosol | 4.3.2.2 | EEFDBINF_01375 | -
Fumarate dependent DHORD | (S)-dihydroorotate + fumarate(2-) -> orotate + succinate(2-) | cytosol | 1.3.98.1 | - | -
orotate phosphoribosyltransferase | orotidine 5'-phosphate(3-) + diphosphate(3-) <-> orotate + 5-O-phosphonato-alpha-D-ribofuranosyl diphosphate(5-) | cytosol | 2.4.2.10 | EEFDBINF_04368 | -
glutamine phosphoribosyldiphosphate amidotransferase | L-glutamine + H2O + 5-O-phosphonato-alpha-D-ribofuranosyl diphosphate(5-) -> L-glutamate(1-) + diphosphate(3-) + 5-phospho-beta-D-ribosylaminium(1-) | cytosol | 2.4.2.14 | EEFDBINF_02801 | -
GMP synthase | ATP(4-) + ammonium + 5'-xanthylate(2-) -> adenosine 5'-monophosphate(2-) + guanosine 5'-monophosphate(2-) + 2 hydron + diphosphate(3-) | cytosol | 6.3.5.2 | EEFDBINF_03098 | -
adenylosuccinate synthase | L-aspartate(1-) + GTP(4-) + IMP(2-) -> N(6)-(1,2-dicarboxylatoethyl)-AMP(4-) + GDP(3-) + 2 hydron + phosphate | cytosol | 6.3.4.4 | EEFDBINF_05090 | -
dihydroorotic acid (menaquinone-8) | (S)-dihydroorotate + menaquinone-8 -> menaquinol-8 + orotate | cytosol | - | EEFDBINF_01006 | -
phosphoribosylaminoimidazole carboxylase (mutase rxn) | 5-amino-1-(5-phosphonato-D-ribosyl)imidazole-4-carboxylate <-> 5-carboxylatoamino-1-(5-O-phosphonato-D-ribosyl)imidazole(3-) | cytosol | 5.4.99.18 | EEFDBINF_00551 | -
dihydoorotic acid dehydrogenase (quinone8) | (S)-dihydroorotate + ubiquinone-8 -> orotate + ubiquinol-8 | cytosol | - | EEFDBINF_01006 | -
CTP synthase (glutamine) | ATP(4-) + L-glutamine + H2O + UTP(4-) -> ADP(3-) + CTP(4-) + L-glutamate(1-) + 2 hydron + phosphate | cytosol | 6.3.4.2 | EEFDBINF_03381 | -
phosphoribosylaminoimidazolesuccinocarboxamide synthase | 5-amino-1-(5-phosphonato-D-ribosyl)imidazole-4-carboxylate + L-aspartate(1-) + ATP(4-) -> SAICAR(4-) + ADP(3-) + hydron + phosphate | cytosol | 6.3.2.6 | EEFDBINF_03065 | -
yUMP synthetase | D-ribofuranose 5-phosphate(2-) + uracil <-> H2O + pseudouridine 5'-phosphate(2-) | cytosol | - | EEFDBINF_02647 | -
pseudouridine kinase | ATP(4-) + pseudouridine -> ADP(3-) + hydron + pseudouridine 5'-phosphate(2-) | cytosol | - | EEFDBINF_02648 | -
Purine Nucleoside Phorphoramidase | N(epsilon)-(5'-guanylyl)-N(alpha)-acetyl-L-lysine methyl ester(1-) + H2O -> guanosine 5'-monophosphate(2-) + N(alpha)-acetyl-L-lysine methyl ester(1+) | cytosol | - | EEFDBINF_01275 | -

Genes: EEFDBINF_01235, EEFDBINF_01759, EEFDBINF_01006, EEFDBINF_04368, EEFDBINF_04781, EEFDBINF_03099, EEFDBINF_00551, EEFDBINF_01375, EEFDBINF_03381, EEFDBINF_05090, EEFDBINF_03098, EEFDBINF_02241, EEFDBINF_02801, EEFDBINF_00099, EEFDBINF_03090, EEFDBINF_04780, EEFDBINF_03150, EEFDBINF_03065, EEFDBINF_02647, EEFDBINF_02648, EEFDBINF_01275

Subsystem: Purine and Pyrimidine Biosynthesis